# Sulfur relay system - Helicobacter pylori PeCan18
KEGG pathway hca04122
Organism: Helicobacter pylori PeCan18 (Prokaryotes > Bacteria > Campylobacterota > Helicobacter)
Genes are placed on KEGG's reference pathway by orthology. The organism may not use every step.
Class: Genetic Information Processing > Folding, sorting and degradation

[Interactions and regulation (reference wiring, genes placed by orthology)]
HPPC18_03955 [moaD] activates HPPC18_03950 [MOCS2B].

[Genes]
HPPC18_01100: cysteine desulfurase [K04487; EC 2.8.1.7]
mnmA (HPPC18_06675): tRNA-specific 2-thiouridylase MnmA [K00566; EC 2.8.1.13]
HPPC18_00055: hypothetical protein [K00566; EC 2.8.1.13]
HPPC18_03950: molybdopterin converting factor, subunit 2 [K03635; EC 2.8.1.12]
moaA (HPPC18_03800): molybdenum cofactor biosynthesis protein A [K03639; EC 4.1.99.22]
HPPC18_03955: putative molybdopterin converting factor, subunit 1 [K03636]
moaC (HPPC18_03940): molybdenum cofactor biosynthesis protein MoaC [K03637; EC 4.6.1.17]
mogA (HPPC18_03945): molybdenum cofactor biosynthesis protein MogA [K03831; EC 2.7.7.75]
